NAD/NADP Cofactor Biosynthesis in an organism or community that the file does not name
Subsystem of 2015_09_11_model (marichards/methanococcus), a genome-scale metabolic model of an organism or community that the file does not name. It holds 9 reactions and 6 genes.

- Iminoaspartate + Glycerone-phosphate => H + 2 H2O + Phosphate + Quinolinate in the cytosol. quinolinate synthase (EC 2.5.1.72), encoded by mmp1242.
- 2 H + Quinolinate + PRPP => CO2 + PPi + Nicotinate_ribonucleotide in the cytosol. Nicotinate-nucleotide:pyrophosphate phosphoribosyltransferase (EC 2.4.2.19), encoded by mmp0877.
- ATP + Nicotinate_ribonucleotide => PPi + Deamido-NAD in the cytosol. ATP:nicotinamide-nucleotide adenylyltransferase (EC 2.7.7.1, 2.7.7.18), no gene assigned.
- ATP + NH3 + Deamido-NAD => NAD + PPi + AMP in the cytosol. Deamino-NAD+:ammonia ligase (AMP-forming) (EC 6.3.1.5), encoded by mmp1349.
- NAD + TTP <=> NADP + dTDP in the cytosol. NAD kinase (dTTP) (EC 2.7.1.23), encoded by mmp1489.
- H2O + ADPribose => ribose-5-phosphate + AMP in the cytosol. ADPribose ribophosphohydrolase (EC 3.6.1.13), encoded by mmp0339.
- ATP + Nicotinamide_ribonucleotide <=> NAD + PPi in the cytosol. ATP:nicotinamide-nucleotide adenylyltransferase (EC 2.7.7.1, 2.7.7.18), encoded by mmp1578.
- NAD + ATP <=> NADP + ADP in the cytosol. ATP:NAD+ 2'-phosphotransferase (EC 2.7.1.23), encoded by mmp1489.
- H + Niacin + PRPP => PPi + Nicotinate_ribonucleotide in the cytosol. Nicotinate D-ribonucleotide:pyrophosphate phosphoribosyltransferase (EC 2.4.2.11), no gene assigned.